AGORA2 Salmonella enterica subsp enterica serovar Enteritidis str SE8a: Butanoate metabolism
Organism: Salmonella enterica subsp enterica serovar Enteritidis str SE8a
12 reactions and 12 genes.

- (S)-3-hydroxybutanoyl-CoA(4-) <-> (R)-3-hydroxybutanoyl-CoA(4-) in the cytosol. (S)-3-Hydroxybutanoyl-coa[c] 3-epimerase (EC 5.1.2.3), encoded by (SEE8A_RS41245 or SEE8A_RS36035) or (SEE8A_RS41245 or SEE8A_RS36035). MetaNetX MNXR6494.
- (R)-3-hydroxybutyrate + NAD+ <-> Acetoacetate + H+ + NADH in the cytosol. (R)-3-Hydroxybutanoate:NAD+ oxidoreductase (EC 1.1.1.30), encoded by SEE8A_RS27125. MetaNetX MNXR943.
- Acetoacetate <-> 3-Butynoate + H2O in the cytosol. Acetoacetate hydro-lyase, encoded by WP_000157764.1.
- Acetoacetyl-CoA + Acetate <-> Acetoacetate + Acetyl-CoA in the cytosol. Acetyl-CoA:acetoacetyl-CoA transferase, reversible (EC 2.8.3.8), encoded by SEE8A_RS36330 and SEE8A_RS36330. MetaNetX MNXR340.
- 4-Hydroxybutanoate + Acetyl-CoA <-> 4-Hydroxybutyryl-CoA + Acetate in the cytosol. acetyl-CoA: 4-hydroxybutanoate CoA transferase (EC 2.8.3.-), encoded by SEE8A_RS37230. MetaNetX MNXR16028.
- Acetate + Butanoyl-CoA <-> Acetyl-CoA + Butyrate in the cytosol. Acetyl-CoA:butyrate-CoA transferase, reversible (EC 2.8.3.8), encoded by SEE8A_RS36330 and SEE8A_RS36330. MetaNetX MNXR980.
- Glutaconoyl-CoA <-> crotonoyl-CoA(4-) + CO2 in the cytosol. Glutaconyl-1-CoA carboxy-lyase, encoded by WP_001180860.1.
- crotonoyl-CoA(4-) + H+ + NADH <-> Butanoyl-CoA + NAD+ in the cytosol. acyl-CoA dehydrogenase (butanoyl-CoA) (EC 1.3.8.1), encoded by SEE8A_RS27610. MetaNetX MNXR410.
- FAD + glutaryl-CoA(5-) + H+ -> crotonoyl-CoA(4-) + CO2 + FADH2 in the cytosol. glutaryl-CoA dehydrogenase (EC 1.3.8.6), no gene assigned. MetaNetX MNXR83034.
- Hydroxymethylglutaryl-CoA -> Acetoacetate + Acetyl-CoA in the cytosol. Hydroxymethylglutaryl-CoA lyase (EC 4.1.3.4), encoded by SEE8A_RS37220. MetaNetX MNXR2984.
- H2O + NAD+ + Succinic semialdehyde <-> 2 H+ + NADH + Succinate in the cytosol. succinate-semialdehyde dehydrogenase (NAD), reversible (EC 1.2.1.16, 1.2.1.24), encoded by SEE8A_RS36770 or SEE8A_RS40255. MetaNetX MNXR4909.
- H2O + NADP+ + Succinic semialdehyde <-> 2 H+ + NADPH + Succinate in the cytosol. succinate-semialdehyde dehydrogenase (NADP), reversible (EC 1.2.1.16), encoded by SEE8A_RS35795. MetaNetX MNXR4910.